495.31 (emmamglass/Bacterial_Pathogens_GENRE_Database): Steroid hormone biosynthesis
Organism: Neisseria elongata
8 reactions and 1 gene.
The model file names no subsystems; reactions are grouped by the subsystem or pathway that their identifiers have in BiGG, VMH, KEGG or MetaCyc, so a group may be only a fragment of its pathway.
Identifiers like bced:DM42_5239 are KEGG genes, often of other species, which seem to stand in for this genome's matching genes.

1. 11-Deoxycortisol delta5-delat4-isomerase, EC 1.1.1.145, 5.3.3.1
   Cortodoxone + NADH + H+ ⇌ 17alpha,21-Dihydroxypregnenolone + NAD  (cytosol)
   Genes: bced:DM42_5239

2. 3Beta-Hydroxyandrost-5-En-17-One:Nad+ 3-Oxidoreductase/Delta5-Delta-4 Isomerase, EC 1.1.1.145, 5.3.3.1
   DHA + NAD ⇌ Androstenedione + NADH + H+  (cytosol)
   Genes: bced:DM42_5239

3. Testosterone delta5-delat4-isomerase, EC 1.1.1.145, 5.3.3.1
   Testosterone + NADH + H+ ⇌ Androstenediol + NAD  (cytosol)
   Genes: bced:DM42_5239

4. 16alpha-Hydroxyandrost-4-ene-3,17-dione delta5-delat4-isomerase, EC 1.1.1.145, 5.3.3.1
   4-Androsten-16alpha-ol-3,17-dione + NADH + H+ ⇌ 16alpha-Hydroxydehydroepiandrosterone + NAD  (cytosol)
   Genes: bced:DM42_5239

5. Pregnenolone:NAD+ 3-oxidoreductase, EC 1.1.1.145, 5.3.3.1
   Pregnenolone + NAD ⇌ Progesterone + NADH + H+  (cytosol)
   Genes: bced:DM42_5239

6. Cortisol delta5-delat4-isomerase, EC 1.1.1.145, 5.3.3.1
   Cortisol + NADH + H+ ⇌ 11beta,17alpha,21-Trihydroxypregnenolone + NAD  (cytosol)
   Genes: bced:DM42_5239

7. 21-Hydroxypregnenolone:NAD+ 3-oxidoreductase, EC 1.1.1.145, 5.3.3.1
   21-Hydroxypregnenolone + NAD ⇌ DOC + NADH + H+  (cytosol)
   Genes: bced:DM42_5239

8. 17alpha-Hydroxypregnenolone:NAD+ 3-oxidoreductase, EC 1.1.1.145, 5.3.3.1
   17alpha-Hydroxypregnenolone + NAD ⇌ 17alpha-Hydroxyprogesterone + NADH + H+  (cytosol)
   Genes: bced:DM42_5239